# Fatty acid metabolism - Theropithecus gelada (gelada) (part 2 of 2)
KEGG pathway tge01212
Organism: Theropithecus gelada (gelada) (Eukaryotes > Animals > Mammals > Primates)
The steps and any description are KEGG's general ones. This genome's genes are matched to them by orthology.

[beta-Oxidation (module M00087, complete in this genome)]
25) Butanoyl-CoA <=> Crotonoyl-CoA. Butanoyl-CoA + FAD <=> FADH2 + Crotonoyl-CoA (R01175, EC 1.3.3.6, 1.3.8.1, 1.3.8.7). Catalysed by acyl-CoA oxidase: ACOX1, ACOX3; butyryl-CoA dehydrogenase: ACADS; acyl-CoA dehydrogenase: ACADM; short-chain 2-methylacyl-CoA dehydrogenase: ACADSB.
26) Crotonoyl-CoA <=> (S)-3-Hydroxybutanoyl-CoA. (S)-3-Hydroxybutanoyl-CoA <=> Crotonoyl-CoA + H2O (R03026, EC 4.2.1.17). Catalysed by enoyl-CoA hydratase: ECHS1; enoyl-CoA hydratase / 3-hydroxyacyl-CoA dehydrogenase / 3,2-trans-enoyl-CoA isomerase: EHHADH; enoyl-CoA hydratase / long-chain 3-hydroxyacyl-CoA dehydrogenase: HADHA.
27) (S)-3-Hydroxybutanoyl-CoA <=> Acetoacetyl-CoA. (S)-3-Hydroxybutanoyl-CoA + NAD+ <=> Acetoacetyl-CoA + NADH + H+ (R01975, EC 1.1.1.35). Catalysed by 3-hydroxyacyl-CoA dehydrogenase: HADH; enoyl-CoA hydratase / 3-hydroxyacyl-CoA dehydrogenase / 3,2-trans-enoyl-CoA isomerase: EHHADH.
28) Acetoacetyl-CoA <=> Acetyl-CoA. 2 Acetyl-CoA <=> CoA + Acetoacetyl-CoA (R00238, EC 2.3.1.16, 2.3.1.9). Catalysed by acetyl-CoA C-acetyltransferase: ACAT1, ACAT2; acetyl-CoA acyltransferase 2: ACAA2; acetyl-CoA acyltransferase: HADHB; acetyl-CoA acyltransferase 1: ACAA1.

[Fatty acid elongation in mitochondria (module M00085, complete in this genome)]
1) Acyl-CoA + Acetyl-CoA => 3-Oxoacyl-CoA. Acyl-CoA + Acetyl-CoA <=> CoA + 3-Oxoacyl-CoA (R00391, EC 2.3.1.16). Catalysed by acetyl-CoA acyltransferase 2: ACAA2; acetyl-CoA acyltransferase: HADHB.
2) 3-Oxoacyl-CoA => (3S)-3-Hydroxyacyl-CoA. (3S)-3-Hydroxyacyl-CoA + NAD+ <=> 3-Oxoacyl-CoA + NADH + H+ (R01778, EC 1.1.1.211, 1.1.1.35). Catalysed by 3-hydroxyacyl-CoA dehydrogenase: HADH; enoyl-CoA hydratase / long-chain 3-hydroxyacyl-CoA dehydrogenase: HADHA.
3) (3S)-3-Hydroxyacyl-CoA => trans-2,3-Dehydroacyl-CoA. (3S)-3-Hydroxyacyl-CoA <=> trans-2,3-Dehydroacyl-CoA + H2O (R02685, EC 4.2.1.17). Catalysed by enoyl-CoA hydratase: ECHS1; enoyl-CoA hydratase / long-chain 3-hydroxyacyl-CoA dehydrogenase: HADHA.
4) trans-2,3-Dehydroacyl-CoA => Acyl-CoA. Acyl-CoA + NADP+ <=> trans-2,3-Dehydroacyl-CoA + NADPH + H+ (R07162, EC 1.3.1.38). Catalysed by mitochondrial enoyl-[acyl-carrier protein] reductase / trans-2-enoyl-CoA reductase: MECR.
5) From the substrate of step 1: Butanoyl-CoA + Acetyl-CoA <=> 3-Oxohexanoyl-CoA. Reaction R01177 (ACAT1, ACAT2, ACAA2, HADHB, ACAA1), as in step 24 of module M00087.
6) 3-Oxohexanoyl-CoA <=> (S)-Hydroxyhexanoyl-CoA. Reaction R04748 (HADH, EHHADH, HADHA), as in step 23 of module M00087.
7) (S)-Hydroxyhexanoyl-CoA <=> trans-Hex-2-enoyl-CoA. Reaction R04749 (ECHS1, EHHADH, HADHA), as in step 22 of module M00087.
8) trans-Hex-2-enoyl-CoA => Hexanoyl-CoA. trans-Hex-2-enoyl-CoA + NADPH + H+ <=> Hexanoyl-CoA + NADP+ (R06985, EC 1.3.1.38). Catalysed by mitochondrial enoyl-[acyl-carrier protein] reductase / trans-2-enoyl-CoA reductase: MECR.
9) Hexanoyl-CoA + Acetyl-CoA <=> 3-Oxooctanoyl-CoA. Reaction R04747 (ACAA2, HADHB, ACAA1), as in step 20 of module M00087.
10) 3-Oxooctanoyl-CoA <=> (S)-3-Hydroxyoctanoyl-CoA. Reaction R04745 (HADH, EHHADH, HADHA), as in step 19 of module M00087.
11) (S)-3-Hydroxyoctanoyl-CoA <=> trans-Oct-2-enoyl-CoA. Reaction R04746 (ECHS1, EHHADH, HADHA), as in step 18 of module M00087.
12) trans-Oct-2-enoyl-CoA => Octanoyl-CoA. Octanoyl-CoA + NADP+ <=> trans-Oct-2-enoyl-CoA + NADPH + H+ (R03776, EC 1.3.1.38). Catalysed by mitochondrial enoyl-[acyl-carrier protein] reductase / trans-2-enoyl-CoA reductase: MECR.
13) Octanoyl-CoA + Acetyl-CoA <=> 3-Oxodecanoyl-CoA. Reaction R03778 (ACAA2, HADHB, ACAA1), as in step 16 of module M00087.
14) 3-Oxodecanoyl-CoA <=> (S)-Hydroxydecanoyl-CoA. Reaction R04743 (HADH, EHHADH, HADHA), as in step 15 of module M00087.
15) (S)-Hydroxydecanoyl-CoA <=> trans-Dec-2-enoyl-CoA. Reaction R04744 (ECHS1, EHHADH, HADHA), as in step 14 of module M00087.
16) trans-Dec-2-enoyl-CoA => Decanoyl-CoA. Decanoyl-CoA + NADP+ <=> trans-Dec-2-enoyl-CoA + NADPH + H+ (R04753, EC 1.3.1.38). Catalysed by mitochondrial enoyl-[acyl-carrier protein] reductase / trans-2-enoyl-CoA reductase: MECR.
17) Decanoyl-CoA + Acetyl-CoA <=> 3-Oxododecanoyl-CoA. Reaction R04742 (ACAA2, HADHB, ACAA1), as in step 12 of module M00087.
18) 3-Oxododecanoyl-CoA <=> (S)-3-Hydroxydodecanoyl-CoA. Reaction R04741 (HADH, EHHADH, HADHA), as in step 11 of module M00087.
19) (S)-3-Hydroxydodecanoyl-CoA <=> 2-trans-Dodecenoyl-CoA. Reaction R04170 (ECHS1, EHHADH, HADHA), as in step 10 of module M00087.
20) 2-trans-Dodecenoyl-CoA => Lauroyl-CoA. Lauroyl-CoA + NADP+ <=> 2-trans-Dodecenoyl-CoA + NADPH + H+ (R03856, EC 1.3.1.38). Catalysed by mitochondrial enoyl-[acyl-carrier protein] reductase / trans-2-enoyl-CoA reductase: MECR.
21) Lauroyl-CoA + Acetyl-CoA <=> 3-Oxotetradecanoyl-CoA. Reaction R03858 (ACAA2, HADHB, ACAA1), as in step 8 of module M00087.
22) 3-Oxotetradecanoyl-CoA <=> (S)-3-Hydroxytetradecanoyl-CoA. Reaction R04739 (HADH, EHHADH, HADHA), as in step 7 of module M00087.
23) (S)-3-Hydroxytetradecanoyl-CoA <=> trans-Tetradec-2-enoyl-CoA. Reaction R04740 (ECHS1, EHHADH, HADHA), as in step 6 of module M00087.
24) trans-Tetradec-2-enoyl-CoA => Tetradecanoyl-CoA. Tetradecanoyl-CoA + NADP+ <=> trans-Tetradec-2-enoyl-CoA + NADPH + H+ (R03989, EC 1.3.1.38). Catalysed by mitochondrial enoyl-[acyl-carrier protein] reductase / trans-2-enoyl-CoA reductase: MECR.
25) Tetradecanoyl-CoA + Acetyl-CoA <=> 3-Oxopalmitoyl-CoA. Reaction R03991 (ACAA2, HADHB, ACAA1), as in step 4 of module M00087.
26) 3-Oxopalmitoyl-CoA <=> (S)-3-Hydroxyhexadecanoyl-CoA. Reaction R04737 (HADH, EHHADH, HADHA), as in step 3 of module M00087.
27) (S)-3-Hydroxyhexadecanoyl-CoA <=> trans-Hexadec-2-enoyl-CoA. Reaction R04738 (ECHS1, EHHADH, HADHA), as in step 2 of module M00087.
28) trans-Hexadec-2-enoyl-CoA => Palmitoyl-CoA. Palmitoyl-CoA + NADP+ <=> trans-Hexadec-2-enoyl-CoA + NADPH + H+ (R01278, EC 1.3.1.38). Catalysed by mitochondrial enoyl-[acyl-carrier protein] reductase / trans-2-enoyl-CoA reductase: MECR.

[beta-Oxidation, peroxisome, VLCFA (module M00861, complete in this genome)]
1) (6Z,9Z,12Z,15Z,18Z,21Z)-Tetracosahexaenoyl-CoA => (2E,6Z,9Z,12Z,15Z,18Z,21Z)-Tetracosaheptaenoyl-CoA. (6Z,9Z,12Z,15Z,18Z,21Z)-Tetracosahexaenoyl-CoA + Oxygen <=> (2E,6Z,9Z,12Z,15Z,18Z,21Z)-Tetracosaheptaenoyl-CoA + Hydrogen peroxide (R07934, EC 1.3.3.6). Catalysed by acyl-CoA oxidase: ACOX1, ACOX3.
2) (2E,6Z,9Z,12Z,15Z,18Z,21Z)-Tetracosaheptaenoyl-CoA => (3R,6Z,9Z,12Z,15Z,18Z,21Z)-3-Hydroxytetracosahexaenoyl-CoA. (3R,6Z,9Z,12Z,15Z,18Z,21Z)-3-Hydroxytetracosahexaenoyl-CoA <=> (2E,6Z,9Z,12Z,15Z,18Z,21Z)-Tetracosaheptaenoyl-CoA + H2O (R07935, EC 4.2.1.119). Catalysed by (3R)-3-hydroxyacyl-CoA dehydrogenase / 3a,7a,12a-trihydroxy-5b-cholest-24-enoyl-CoA hydratase / enoyl-CoA hydratase 2: HSD17B4 (112625827).
3) (3R,6Z,9Z,12Z,15Z,18Z,21Z)-3-Hydroxytetracosahexaenoyl-CoA => (6Z,9Z,12Z,15Z,18Z,21Z)-3-Oxotetracosahexaenoyl-CoA. (3R,6Z,9Z,12Z,15Z,18Z,21Z)-3-Hydroxytetracosahexaenoyl-CoA + NAD+ <=> (6Z,9Z,12Z,15Z,18Z,21Z)-3-Oxotetracosahexaenoyl-CoA + NADH + H+ (R07936, EC 1.1.1.-). Catalysed by (3R)-3-hydroxyacyl-CoA dehydrogenase / 3a,7a,12a-trihydroxy-5b-cholest-24-enoyl-CoA hydratase / enoyl-CoA hydratase 2: HSD17B4.
4) (6Z,9Z,12Z,15Z,18Z,21Z)-3-Oxotetracosahexaenoyl-CoA => (4Z,7Z,10Z,13Z,16Z,19Z)-Docosahexaenoyl-CoA. (4Z,7Z,10Z,13Z,16Z,19Z)-Docosahexaenoyl-CoA + Acetyl-CoA <=> CoA + (6Z,9Z,12Z,15Z,18Z,21Z)-3-Oxotetracosahexaenoyl-CoA (R07937, EC 2.3.1.16, 2.3.1.176). Catalysed by acetyl-CoA acyltransferase 1: ACAA1; sterol carrier protein 2: SCP2 (112630140).
5) New starting compound: (6Z,9Z,12Z,15Z,18Z)-Tetracosapentaenoyl-CoA => (2E,6Z,9Z,12Z,15Z,18Z)-Tetracosahexaenoyl-CoA. (6Z,9Z,12Z,15Z,18Z)-Tetracosapentaenoyl-CoA + Oxygen <=> (2E,6Z,9Z,12Z,15Z,18Z)-Tetracosahexaenoyl-CoA + Hydrogen peroxide (R07950, EC 1.3.3.6). Catalysed by acyl-CoA oxidase: ACOX1, ACOX3.
6) (2E,6Z,9Z,12Z,15Z,18Z)-Tetracosahexaenoyl-CoA => (3R,6Z,9Z,12Z,15Z,18Z)-3-Hydroxytetracosapentaenoyl-CoA. (3R,6Z,9Z,12Z,15Z,18Z)-3-Hydroxytetracosapentaenoyl-CoA <=> (2E,6Z,9Z,12Z,15Z,18Z)-Tetracosahexaenoyl-CoA + H2O (R07951, EC 4.2.1.119). Catalysed by (3R)-3-hydroxyacyl-CoA dehydrogenase / 3a,7a,12a-trihydroxy-5b-cholest-24-enoyl-CoA hydratase / enoyl-CoA hydratase 2: HSD17B4.
7) (3R,6Z,9Z,12Z,15Z,18Z)-3-Hydroxytetracosapentaenoyl-CoA => (6Z,9Z,12Z,15Z,18Z)-3-Oxotetracosapentaenoyl-CoA. (3R,6Z,9Z,12Z,15Z,18Z)-3-Hydroxytetracosapentaenoyl-CoA + NAD+ <=> (6Z,9Z,12Z,15Z,18Z)-3-Oxotetracosapentaenoyl-CoA + NADH + H+ (R07952, EC 1.1.1.-). Catalysed by (3R)-3-hydroxyacyl-CoA dehydrogenase / 3a,7a,12a-trihydroxy-5b-cholest-24-enoyl-CoA hydratase / enoyl-CoA hydratase 2: HSD17B4.
8) (6Z,9Z,12Z,15Z,18Z)-3-Oxotetracosapentaenoyl-CoA => (4Z,7Z,10Z,13Z,16Z)-Docosapentaenoyl-CoA. (4Z,7Z,10Z,13Z,16Z)-Docosapentaenoyl-CoA + Acetyl-CoA <=> CoA + (6Z,9Z,12Z,15Z,18Z)-3-Oxotetracosapentaenoyl-CoA (R07953, EC 2.3.1.16, 2.3.1.176). Catalysed by acetyl-CoA acyltransferase 1: ACAA1; sterol carrier protein 2: SCP2.

[Fatty acid biosynthesis, initiation (module M00082, complete in this genome)]
1) Acetyl-CoA => Malonyl-CoA. ATP + Acetyl-CoA + HCO3- <=> ADP + Orthophosphate + Malonyl-CoA (R00742, EC 6.4.1.2). Catalysed by acetyl-CoA carboxylase / biotin carboxylase 1: ACACA (112609026).
2) Malonyl-CoA => Malonyl-[acyl-carrier protein]. Malonyl-CoA + Acyl-carrier protein <=> CoA + Malonyl-[acyl-carrier protein] (R01626, EC 2.3.1.39, 2.3.1.85). Catalysed by [acyl-carrier-protein] S-malonyltransferase: MCAT (112633634); fatty acid synthase, animal type: FASN.
3) From the substrate of step 1: Acetyl-CoA => Acetyl-[acyl-carrier protein]. Acetyl-CoA + Acyl-carrier protein <=> CoA + Acetyl-[acyl-carrier protein] (R01624, EC 2.3.1.85). Catalysed by fatty acid synthase, animal type: FASN.
4) Acetyl-[acyl-carrier protein] + Malonyl-[acyl-carrier protein] => Acetoacetyl-[acp]. Reaction R04355 (FASN, OXSM), as in step 1 of module M00083.

[Further reactions]
  Hexadecanoic acid => Palmitoyl-CoA. ATP + Hexadecanoic acid + CoA <=> AMP + Palmitoyl-CoA + Diphosphate (R01280, EC 6.2.1.3). Catalysed by long-chain-fatty-acid---CoA ligase: ACSL4 (112615494), ACSL1 (112624420), ACSL6 (112626539), ACSL5 (112631462), ACSL3 (112635977); long-chain-fatty-acid---CoA ligase: ACSBG2 (112612433), ACSBG1 (112627385).
  Hexadecanoyl-[acp] => Hexadecanoic acid. Hexadecanoyl-[acp] + H2O <=> Acyl-carrier protein + Hexadecanoic acid (R01706, EC 2.3.1.85). Catalysed by fatty acid synthase, animal type: FASN.
  Hexadecanoyl-[acp] => 3-Oxostearoyl-[acp]. Hexadecanoyl-[acp] + Malonyl-[acyl-carrier protein] <=> 3-Oxostearoyl-[acp] + Acyl-carrier protein + CO2 (R07762, EC 2.3.1.179, 2.3.1.199). Catalysed by 3-oxoacyl-[acyl-carrier-protein] synthase II: OXSM; elongation of very long chain fatty acids protein 6: ELOVL6 (112625217).
  Palmitoyl-CoA => Hexadecanoic acid. Palmitoyl-CoA + H2O <=> CoA + Hexadecanoic acid (R01274, EC 3.1.2.22). Catalysed by palmitoyl-protein thioesterase: PPT1 (112615537), PPT2 (112623222).
  Palmitoyl-CoA => 3-Oxostearoyl-CoA. Malonyl-CoA + Palmitoyl-CoA <=> 3-Oxostearoyl-CoA + CoA + CO2 (R07758, EC 2.3.1.199). Catalysed by elongation of very long chain fatty acids protein 6: ELOVL6.
  3-Oxostearoyl-CoA => 3-Hydroxyoctadecanoyl-CoA. 3-Oxostearoyl-CoA + NADPH + H+ <=> 3-Hydroxyoctadecanoyl-CoA + NADP+ (R07759, EC 1.1.1.330). Catalysed by 17beta-estradiol 17-dehydrogenase / very-long-chain 3-oxoacyl-CoA reductase: HSD17B12 (112607175).
  3-Hydroxyoctadecanoyl-CoA => (2E)-Octadecenoyl-CoA. 3-Hydroxyoctadecanoyl-CoA <=> (2E)-Octadecenoyl-CoA + H2O (R07760, EC 4.2.1.134). Catalysed by very-long-chain (3R)-3-hydroxyacyl-CoA dehydratase: HACD4 (112608746), HACD2 (112619076), HACD3 (112627753), HACD1 (112631000).
  (2E)-Octadecenoyl-CoA => Stearoyl-CoA. (2E)-Octadecenoyl-CoA + NADPH + H+ <=> Stearoyl-CoA + NADP+ (R07761, EC 1.3.1.93). Catalysed by very-long-chain enoyl-CoA reductase: TECR (112613496).
  Links Stearoyl-CoA and Oleoyl-CoA. Stearoyl-CoA + 2 Ferrocytochrome b5 + Oxygen + 2 H+ <=> Oleoyl-CoA + 2 Ferricytochrome b5 + 2 H2O (R02222, EC 1.14.19.1). Catalysed by stearoyl-CoA desaturase (Delta-9 desaturase): SCD5 (112624888), SCD (112631751).
  Linoleoyl-CoA => gamma-Linolenoyl-CoA. Linoleoyl-CoA + 2 Ferrocytochrome b5 + Oxygen + 2 H+ <=> gamma-Linolenoyl-CoA + 2 Ferricytochrome b5 + 2 H2O (R03814, EC 1.14.19.3). Catalysed by acyl-CoA 6-desaturase (Delta-6 desaturase): FADS2 (112606127).
  (9Z,12Z,15Z)-Octadecatrienoyl-CoA => (6Z,9Z,12Z,15Z)-Octadecatetraenoyl-CoA. (9Z,12Z,15Z)-Octadecatrienoyl-CoA + 2 Ferrocytochrome b5 + Oxygen + 2 H+ <=> (6Z,9Z,12Z,15Z)-Octadecatetraenoyl-CoA + 2 Ferricytochrome b5 + 2 H2O (R07933, EC 1.14.19.3). Catalysed by acyl-CoA 6-desaturase (Delta-6 desaturase): FADS2.
  Oleoyl-CoA => (6Z,9Z)-Octadecadienoyl-CoA. Oleoyl-CoA + 2 Ferrocytochrome b5 + Oxygen + 2 H+ <=> (6Z,9Z)-Octadecadienoyl-CoA + 2 Ferricytochrome b5 + 2 H2O (R12167, EC 1.14.19.3). Catalysed by acyl-CoA 6-desaturase (Delta-6 desaturase): FADS2.
  L-Palmitoylcarnitine => Palmitoyl-CoA. Palmitoyl-CoA + L-Carnitine <=> CoA + L-Palmitoylcarnitine (R01923, EC 2.3.1.21). Catalysed by carnitine O-palmitoyltransferase 1, liver isoform: CPT1A (112606564); carnitine O-palmitoyltransferase 2: CPT2 (112619291); carnitine O-palmitoyltransferase 1, muscle isoform: CPT1B (112632709); carnitine O-palmitoyltransferase 1, brain isoform: CPT1C (112611907).
  (9Z,12Z,15Z,18Z,21Z)-Tetracosapentaenoyl-CoA => (6Z,9Z,12Z,15Z,18Z,21Z)-Tetracosahexaenoyl-CoA. (9Z,12Z,15Z,18Z,21Z)-Tetracosapentaenoyl-CoA + 2 Ferrocytochrome b5 + Oxygen + 2 H+ <=> (6Z,9Z,12Z,15Z,18Z,21Z)-Tetracosahexaenoyl-CoA + 2 Ferricytochrome b5 + 2 H2O (R11110, EC 1.14.19.3). Catalysed by acyl-CoA 6-desaturase (Delta-6 desaturase): FADS2.
  (9Z,12Z,15Z,18Z)-Tetracosatetraenoyl-CoA => (6Z,9Z,12Z,15Z,18Z)-Tetracosapentaenoyl-CoA. (9Z,12Z,15Z,18Z)-Tetracosatetraenoyl-CoA + 2 Ferrocytochrome b5 + Oxygen + 2 H+ <=> (6Z,9Z,12Z,15Z,18Z)-Tetracosapentaenoyl-CoA + 2 Ferricytochrome b5 + 2 H2O (R11111, EC 1.14.19.3). Catalysed by acyl-CoA 6-desaturase (Delta-6 desaturase): FADS2.
  Icosenoyl-CoA => (8Z,11Z)-Icosadienoyl-CoA. Icosenoyl-CoA + 2 Ferrocytochrome b5 + Oxygen + 2 H+ <=> (8Z,11Z)-Icosadienoyl-CoA + 2 Ferricytochrome b5 + 2 H2O (R12168, EC 1.14.19.3). Catalysed by acyl-CoA 6-desaturase (Delta-6 desaturase): FADS2.
  (8Z,11Z)-Icosadienoyl-CoA => (5Z,8Z,11Z)-Icosatrienoyl-CoA. (8Z,11Z)-Icosadienoyl-CoA + 2 Ferrocytochrome b5 + Oxygen + 2 H+ <=> (5Z,8Z,11Z)-Icosatrienoyl-CoA + 2 Ferricytochrome b5 + 2 H2O (R12169, EC 1.14.19.44). Catalysed by acyl-CoA (8-3)-desaturase (Delta-5 desaturase): FADS1 (112606126).
  (11Z,14Z,17Z)-Icosatrienoyl-CoA => (8Z,11Z,14Z,17Z)-Icosatetraenoyl-CoA. (11Z,14Z,17Z)-Icosatrienoyl-CoA + 2 Ferrocytochrome b5 + Oxygen + 2 H+ <=> (8Z,11Z,14Z,17Z)-Icosatetraenoyl-CoA + 2 Ferricytochrome b5 + 2 H2O (R12170, EC 1.14.19.3). Catalysed by acyl-CoA 6-desaturase (Delta-6 desaturase): FADS2.
  (8Z,11Z,14Z,17Z)-Icosatetraenoyl-CoA => (5Z,8Z,11Z,14Z,17Z)-Icosapentaenoyl-CoA. (8Z,11Z,14Z,17Z)-Icosatetraenoyl-CoA + 2 Ferrocytochrome b5 + Oxygen + 2 H+ <=> (5Z,8Z,11Z,14Z,17Z)-Icosapentaenoyl-CoA + 2 Ferricytochrome b5 + 2 H2O (R11060, EC 1.14.19.44). Catalysed by acyl-CoA (8-3)-desaturase (Delta-5 desaturase): FADS1.
  (11Z,14Z)-Icosadienoyl-CoA => 8,11,14-Eicosatrienoyl-CoA. (11Z,14Z)-Icosadienoyl-CoA + 2 Ferrocytochrome b5 + Oxygen + 2 H+ <=> 8,11,14-Eicosatrienoyl-CoA + 2 Ferricytochrome b5 + 2 H2O (R12171, EC 1.14.19.3). Catalysed by acyl-CoA 6-desaturase (Delta-6 desaturase): FADS2.
  8,11,14-Eicosatrienoyl-CoA => Arachidonyl-CoA. 8,11,14-Eicosatrienoyl-CoA + 2 Ferrocytochrome b5 + Oxygen + 2 H+ <=> Arachidonyl-CoA + 2 Ferricytochrome b5 + 2 H2O (R11059, EC 1.14.19.44). Catalysed by acyl-CoA (8-3)-desaturase (Delta-5 desaturase): FADS1.
  Malonate => Malonyl-CoA. ATP + Malonate + CoA <=> AMP + Diphosphate + Malonyl-CoA (R12300, EC 6.2.1.76, 6.2.1.-). Catalysed by malonyl-CoA/methylmalonyl-CoA synthetase: ACSF3 (112614474).

[Other genes on the map]
  ELOVL2 (112622847): elongation of very long chain fatty acids protein 2 [K10205; EC 2.3.1.199]
  ELOVL5 (112622045): elongation of very long chain fatty acids protein 5 isoform X1 [K10244; EC 2.3.1.199]
  ELOVL1 (112606773): elongation of very long chain fatty acids protein 1 isoform X1 [K10247; EC 2.3.1.199]
  ELOVL3 (112631815): elongation of very long chain fatty acids protein 3 [K10248; EC 2.3.1.199]
  ELOVL4 (112623386): elongation of very long chain fatty acids protein 4 [K10249; EC 2.3.1.199]
  ELOVL7 (112626871): elongation of very long chain fatty acids protein 7 isoform X1 [K10250; EC 2.3.1.199]
  HSD17B8 (112622112): estradiol 17-beta-dehydrogenase 8 [K13370; EC 1.1.1.62, 1.1.1.239]

[Modules complete in this genome]
  beta-Oxidation, acyl-CoA synthesis (M00086)
  Fatty acid elongation in endoplasmic reticulum (M00415)
  Fatty acid biosynthesis, initiation (M00082)
  Fatty acid biosynthesis, elongation (M00083)
  Fatty acid elongation in mitochondria (M00085)
  beta-Oxidation (M00087)
  beta-Oxidation, peroxisome, VLCFA (M00861)
  Fatty acid biosynthesis in mitochondria, animals (M00873)
